Valine, leucine and isoleucine degradation in Helicobacter pylori (strain F57)
Subsystem of Path2Models BMID000000142779, a genome-scale metabolic model of Helicobacter pylori (strain F57). It holds 9 reactions and 12 genes.
The model assigns no subsystems; reactions are grouped by the KEGG pathway of their KEGG reaction, so a group may be only a fragment of its pathway. Arrows are two-way because the pipeline did not curate directions.

1. succinyl-CoA:acetoacetate CoA-transferase, EC 2.8.3.5
   acetoacetate + succinyl-CoA(5-) ⇌ acetoacetyl-CoA(4-) + succinate(2-)  (intracellular)
   Genes: HPF57_0716 or HPF57_0717

2. Acetyl-CoA:acetyl-CoA C-acetyltransferase, EC 2.3.1.16, 2.3.1.9
   CoA + acetoacetyl-CoA(4-) ⇌ 2 acetyl-CoA(4-)  (intracellular)
   Genes: HPF57_0715

3. L-Isoleucine:oxygen oxidoreductase (deaminating), EC 1.4.3.2
   H2O + L-isoleucine zwitterion + dioxygen ⇌ NH4(+) + hydrogen peroxide + (S)-3-methyl-2-oxovalerate  (intracellular)
   Genes: HPF57_1383

4. L-Isoleucine:2-oxoglutarate aminotransferase, EC 2.6.1.42, 2.6.1.67
   2-oxoglutarate + L-isoleucine zwitterion ⇌ (S)-3-methyl-2-oxovalerate + L-glutamate  (intracellular)
   Genes: HPF57_1383

5. L-Valine:2-oxoglutarate aminotransferase, EC 2.6.1.42, 2.6.1.6
   3-methyl-2-oxobutanoate + L-glutamate ⇌ L-valine zwitterion + 2-oxoglutarate  (intracellular)
   Genes: HPF57_1383

6. L-Leucine:2-oxoglutarate aminotransferase, EC 2.6.1.42, 2.6.1.6, 2.6.1.67
   4-methyl-2-oxopentanoate + L-glutamate ⇌ L-leucine zwitterion + 2-oxoglutarate  (intracellular)
   Genes: HPF57_1383

7. L-leucine:NAD+ oxidoreductase (deaminating), EC 1.4.1.9
   H(+) + NADH(2-) + NH4(+) + 4-methyl-2-oxopentanoate ⇌ L-leucine zwitterion + H2O + NAD(+)  (intracellular)
   Genes: HPF57_1383

8. L-Valine:NAD+ oxidoreductase(deaminating), EC 1.4.1.23, 1.4.1.9
   H(+) + NADH(2-) + NH4(+) + 3-methyl-2-oxobutanoate ⇌ L-valine zwitterion + H2O + NAD(+)  (intracellular)
   Genes: HPF57_1383

9. enzyme N6-(dihydrolipoyl)lysine:NAD+ oxidoreductase, EC 1.8.1.4
   H(+) + NADH(2-) + Enzyme N6-(lipoyl)lysine ⇌ dihydrolipoylprotein + NAD(+)  (intracellular)
   Genes: HPF57_0614 or HPF57_0615 or HPF57_0616 or HPF57_0617 or HPF57_1071 or HPF57_1072 or HPF57_1073 or HPF57_1074

Genes: HPF57_0715, HPF57_0716, HPF57_0717, HPF57_1383, HPF57_0614, HPF57_0615, HPF57_0616, HPF57_0617, HPF57_1071, HPF57_1072, HPF57_1073, HPF57_1074